One subsystem of Bifidobacterium_18 (cgj-tang/MAMBO_MCMC_run), a genome-scale metabolic model of an organism or community that the file does not name: 12 reactions and 13 genes.
The model file names no subsystems; reactions are grouped by the subsystem or pathway that their identifiers have in BiGG, VMH, KEGG or MetaCyc, so a group may be only a fragment of its pathway.

1. 2-Phospho-D-glycerate hydro-lyase, EC 4.2.1.11
   2-Phospho-D-glycerate <=> H2O + Phosphoenolpyruvate  (cytosol_0)
   Genes: kb|g.3517.peg.1914

2. ATP:pyruvate O2-phosphotransferase, EC 2.7.1.40
   ATP + Pyruvate <=> ADP + Phosphoenolpyruvate  (cytosol_0)
   Genes: kb|g.3517.peg.6

3. alpha-D-Glucose 1-phosphate 1,6-phosphomutase, EC 5.4.2.2, 5.4.2.5
   Glucose-1-phosphate <=> D-glucose-6-phosphate  (cytosol_0)
   Genes: kb|g.3517.peg.1338

4. alpha-D-Glucose 6-phosphate ketol-isomerase, EC 5.1.3.15, 5.3.1.9
   D-glucose-6-phosphate <=> beta-D-Glucose 6-phosphate  (cytosol_0)
   Genes: kb|g.3517.peg.1741

5. beta-D-Glucose 6-phosphate ketol-isomerase, EC 5.3.1.9
   beta-D-Glucose 6-phosphate <=> D-fructose-6-phosphate  (cytosol_0)
   Genes: kb|g.3517.peg.1741

6. (S)-Lactate:NAD+ oxidoreductase, EC 1.1.1.27
   NAD + L-Lactate <=> NADH + Pyruvate + H+  (cytosol_0)
   Genes: kb|g.3517.peg.282

7. pyruvate:thiamin diphosphate acetaldehydetransferase, EC 1.2.4.1, 2.2.1.6, 4.1.1.1
   Pyruvate + TPP + H+ => CO2 + 2-Hydroxyethyl-ThPP  (cytosol_0)
   Genes: (kb|g.3517.peg.1132) and (kb|g.3517.peg.1261)

8. D-Glyceraldehyde-3-phosphate:NAD+ oxidoreductase(phosphorylating), EC 1.2.1.12, 1.2.1.59
   NAD + Phosphate + Glyceraldehyde3-phosphate <=> NADH + 1,3-Bisphospho-D-glycerate  (cytosol_0)
   Genes: kb|g.3517.peg.427

9. ATP:3-phospho-D-glycerate 1-phosphotransferase, EC 2.7.2.3
   ATP + H+ + 3-Phosphoglycerate <=> ADP + 1,3-Bisphospho-D-glycerate  (cytosol_0)
   Genes: kb|g.3517.peg.134

10. Ethanol:NAD+ oxidoreductase, EC 1.1.1.1, 1.1.1.71
   NAD + Ethanol <=> NADH + H+ + Acetaldehyde  (cytosol_0)
   Genes: (kb|g.3517.peg.1740) or (kb|g.3517.peg.941)

11. 2-Phospho-D-glycerate 2,3-phosphomutase, EC 5.4.2.1, 5.4.2.11, 5.4.2.12
   2-Phospho-D-glycerate <=> 3-Phosphoglycerate  (cytosol_0)
   Genes: kb|g.3517.peg.1277

12. D-Glyceraldehyde-3-phosphate ketol-isomerase, EC 5.3.1.1
   Glyceraldehyde3-phosphate <=> Glycerone-phosphate  (cytosol_0)
   Genes: kb|g.3517.peg.227

Genes: kb|g.3517.peg.1914, kb|g.3517.peg.1338, kb|g.3517.peg.1741, kb|g.3517.peg.282, kb|g.3517.peg.1132, kb|g.3517.peg.1261, kb|g.3517.peg.427, kb|g.3517.peg.1740, kb|g.3517.peg.941, kb|g.3517.peg.1277, kb|g.3517.peg.6, kb|g.3517.peg.134, kb|g.3517.peg.227

Subsystem: Glycolysis / Gluconeogenesis